KBase model GCF_000025405.2: Pyrimidine metabolism
Organism: Pantoea ananatis LMG 20103
61 reactions and 42 genes.
The model file names no subsystems; reactions are grouped by the subsystem or pathway that their identifiers have in BiGG, VMH, KEGG or MetaCyc, so a group may be only a fragment of its pathway.

- ATP + CMP + H+ <-> ADP + CDP in the cytosol. ATP:CMP phosphotransferase (EC 2.7.4.14, 2.7.4.25), encoded by PANA_RS06915.
- CDP + trdrd -> H2O + dCDP + trdox in the cytosol. 2'-Deoxycytidine diphosphate:oxidized-thioredoxin 2'-oxidoreductase (EC 1.17.4.1), encoded by PANA_RS13270 or (PANA_RS15150 and PANA_RS15140 and PANA_RS15145) or PANA_RS13265.
- ATP + dCDP <-> ADP + dCTP in the cytosol. ATP:dCDP phosphotransferase (EC 2.7.4.6), encoded by PANA_RS14535.
- dCTP + Cytidine <-> CMP + H+ + dCDP in the cytosol. dCTP:cytidine 5'-phosphotransferase (EC 2.7.1.48), encoded by PANA_RS12725.
- ATP + H+ + dCMP <-> ADP + dCDP in the cytosol. ATP:dCMP phosphotransferase (EC 2.7.4.14, 2.7.4.25), encoded by PANA_RS06915.
- Uridine + dCTP <-> H+ + UMP + dCDP in the cytosol. dCTP:uridine 5'-phosphotransferase (EC 2.7.1.48), encoded by PANA_RS12725.
- dATP + Uridine <-> H+ + UMP + dADP in the cytosol. dATP:uridine 5'-phosphotransferase (EC 2.7.1.48), encoded by PANA_RS12725.
- H2O + UDP-glucose <-> 2 H+ + Glucose-1-phosphate + UMP in the cytosol. UDP-glucose glucophosphohydrolase (EC 3.6.1.45, 3.6.1.8, 3.6.1.9), encoded by PANA_RS05310.
- Uridine + TTP <-> H+ + UMP + dTDP in the cytosol. dTTP:uridine 5'-phosphotransferase (EC 2.7.1.48), encoded by PANA_RS12725.
- H2O + UMP -> Phosphate + Uridine in the cytosol. Uridine 5'-monophosphate phosphohydrolase (EC 3.1.3.5), encoded by PANA_RS05310.
- UTP + Uridine <-> UDP + H+ + UMP in the cytosol. UTP:uridine 5'-phosphotransferase (EC 2.7.1.48), encoded by PANA_RS12725.
- dGTP + Uridine <-> H+ + UMP + dGDP in the cytosol. dGTP:uridine 5'-phosphotransferase (EC 2.7.1.48), encoded by PANA_RS12725.
- GTP + Uridine <-> GDP + H+ + UMP in the cytosol. GTP:uridine 5'-phosphotransferase (EC 2.7.1.48), encoded by PANA_RS12725.
- ATP + Uridine <-> ADP + H+ + UMP in the cytosol. ATP:uridine 5'-phosphotransferase (EC 2.7.1.48), encoded by PANA_RS12725.
- Uridine + dUTP <-> H+ + UMP + dUDP in the cytosol. dUTP:uridine 5'-phosphotransferase (EC 2.7.1.48), encoded by PANA_RS12725.
- ITP + Uridine <-> H+ + IDP + UMP in the cytosol. ITP:uridine 5'-phosphotransferase (EC 2.7.1.48), encoded by PANA_RS12725.
- ITP + Cytidine <-> CMP + H+ + IDP in the cytosol. ITP:cytidine 5'-phosphotransferase (EC 2.7.1.48), encoded by PANA_RS06915.
- dUTP + Cytidine <-> CMP + H+ + dUDP in the cytosol. dUTP:cytidine 5'-phosphotransferase (EC 2.7.1.48), encoded by PANA_RS12725.
- ATP + dUDP <-> ADP + dUTP in the cytosol. ATP:dUDP phosphotransferase (EC 2.7.4.6), encoded by PANA_RS14535.
- H2O + dUTP -> PPi + 2 H+ + dUMP in the cytosol. dUTP nucleotidohydrolase (EC 3.6.1.19, 3.6.1.23), encoded by PANA_RS19855.
- ATP + Deoxyuridine <-> ADP + H+ + dUMP in the cytosol. ATP:deoxyuridine 5'-phosphotransferase (EC 2.7.1.21), encoded by PANA_RS10635.
- H2O + dUMP -> Phosphate + Deoxyuridine in the cytosol. 2'-Deoxyuridine 5'-monophosphate phosphohydrolase (EC 3.1.3.5), encoded by PANA_RS05310 or PANA_RS15465.
- Phosphate + Deoxyuridine <-> Uracil + deoxyribose-1-phosphate in the cytosol. deoxyuridine:orthophosphate 2-deoxy-D-ribosyltransferase (EC 2.4.2.1, 2.4.2.23, 2.4.2.3), encoded by PANA_RS16735.
- Uracil + ribose-5-phosphate -> H2O + Pseudouridine 5'-phosphate in the cytosol. uracil hydro-lyase (adding D-ribose 5-phosphate;pseudouridine-5'-phosphate-forming) (EC 3.2.-.-, 4.2.1.70), encoded by (PANA_RS13530 and PANA_RS02395) or (PANA_RS10490 and PANA_RS07550 and PANA_RS09270 and PANA_RS07755 and PANA_RS13055 and PANA_RS15275 and PANA_RS03555).
- Uracil + PRPP -> PPi + H+ + UMP in the cytosol. UMP:diphosphate phospho-alpha-D-ribosyltransferase (EC 2.4.2.9), encoded by PANA_RS14355.
- Phosphate + Uridine <-> Uracil + Ribose 1-phosphate in the cytosol. Uridine:phosphate alpha-D-ribosyltransferase (EC 2.4.2.2, 2.4.2.3), encoded by PANA_RS00975.
- Phosphate + Thymidine <-> Thymine + deoxyribose-1-phosphate in the cytosol. thymidine:phosphate deoxy-alpha-D-ribosyltransferase (EC 2.4.2.2, 2.4.2.4), encoded by PANA_RS16745.
- 5-10-Methylenetetrahydrofolate + dUMP -> dTMP + Dihydrofolate in the cytosol. 5,10-Methylenetetrahydrofolate:dUMP C-methyltransferase (EC 2.1.1.45), encoded by PANA_RS15820.
- H2O + dTMP -> Phosphate + Thymidine in the cytosol. Thymidylate 5'-phosphohydrolase (EC 3.1.3.35, 3.1.3.5), encoded by PANA_RS05310.
- ATP + Thymidine <-> ADP + H+ + dTMP in the cytosol. ATP:thymidine 5'-phosphotransferase (EC 2.7.1.21), encoded by PANA_RS10635.
- ATP + H+ + dTMP <-> ADP + dTDP in the cytosol. ATP:dTMP phosphotransferase (EC 2.7.4.12, 2.7.4.13, 2.7.4.9), encoded by PANA_RS07610.
- TTP + Cytidine <-> CMP + H+ + dTDP in the cytosol. dTTP:cytidine 5'-phosphotransferase (EC 2.7.1.48), encoded by PANA_RS12725.
- ATP + dTDP <-> ADP + TTP in the cytosol. ATP:dTDP phosphotransferase (EC 2.7.4.6), encoded by PANA_RS14535.
- dGTP + Cytidine <-> CMP + H+ + dGDP in the cytosol. dGTP:cytidine 5'-phosphotransferase (EC 2.7.1.48), encoded by PANA_RS12725.
- dATP + Cytidine <-> CMP + H+ + dADP in the cytosol. dATP:cytidine 5'-phosphotransferase (EC 2.7.1.48), encoded by PANA_RS12725.
- H2O + H+ + dCTP -> NH3 + dUTP in the cytosol. dCTP aminohydrolase (EC 3.5.4.13), encoded by PANA_RS12720.
- NADPH + H+ + trdox <-> NADP + trdrd in the cytosol. NADPH:oxidized-thioredoxin oxidoreductase (EC 1.6.4.5, 1.8.1.9), encoded by PANA_RS06850.
- CTP + trdrd -> H2O + dCTP + trdox in the cytosol. 2'-Deoxyuridine 5'-triphosphate:oxydized-thioredoxin 2'-oxidoreductase (EC 1.17.4.2), encoded by PANA_RS02470.
- UTP + trdrd -> H2O + dUTP + trdox in the cytosol. 2'-Deoxyuridine 5'-triphosphate:oxydized-thioredoxin 2'-oxidoreductase (EC 1.17.4.2), encoded by PANA_RS02470.
- UDP + trdrd -> H2O + dUDP + trdox in the cytosol. 2'-Deoxyuridine 5'-diphosphate:oxidized-thioredoxin 2'-oxidoreductase (EC 1.17.4.1), encoded by PANA_RS13270 or (PANA_RS15150 and PANA_RS15140 and PANA_RS15145) or PANA_RS13265.
- ATP + CDP <-> ADP + CTP in the cytosol. ATP:CDP phosphotransferase (EC 2.7.4.6), encoded by PANA_RS14535.
- ATP + NH3 + UTP <-> ADP + Phosphate + CTP + 2 H+ in the cytosol. UTP:ammonia ligase(ADP-forming) (EC 6.3.4.2), encoded by PANA_RS15620 and PANA_RS09075.
- H2O + CTP + H+ -> NH3 + UTP in the cytosol. CTP aminohydrolase (EC 3.5.4.13), encoded by PANA_RS12720.
- H2O + ATP + L-Glutamine + UTP -> ADP + Phosphate + L-Glutamate + CTP + 2 H+ in the cytosol. UTP:L-glutamine amido-ligase (ADP-forming) (EC 6.3.4.2), encoded by PANA_RS15620 and PANA_RS09075.
- UTP + Cytidine <-> UDP + CMP + H+ in the cytosol. UTP:cytidine 5'-phosphotransferase (EC 2.7.1.48), encoded by PANA_RS12725.
- ATP + UDP <-> ADP + UTP in the cytosol. ATP:UDP phosphotransferase (EC 2.7.4.6), encoded by PANA_RS14535.
- H2O + dCMP -> Phosphate + Deoxycytidine in the cytosol. 2'-Deoxycytidine 5'-monophosphate phosphohydrolase (EC 3.1.3.-, 3.1.3.5), encoded by PANA_RS05310.
- H2O + H+ + Deoxycytidine -> NH3 + Deoxyuridine in the cytosol. Deoxycytidine aminohydrolase (EC 3.5.4.14, 3.5.4.5), encoded by PANA_RS12860.
- H2O + H+ + Cytosine -> NH3 + Uracil in the cytosol. Cytosine aminohydrolase (EC 3.5.4.1), encoded by PANA_RS18580.
- PRPP + Orotate -> PPi + H+ + Orotidylic acid in the cytosol. Orotidine-5'-phosphate:diphosphate phospho-alpha-D-ribosyl-transferase (EC 2.4.2.10), encoded by PANA_RS19865.
- H+ + Orotidylic acid -> CO2 + UMP in the cytosol. orotidine-5'-phosphate carboxy-lyase (UMP-forming) (EC 4.1.1.23), encoded by PANA_RS10420.
- H2O + S-Dihydroorotate <-> H+ + N-Carbamoyl-L-aspartate in the cytosol. (S)-Dihydroorotate amidohydrolase (EC 3.5.2.3), encoded by PANA_RS07440.
- H2O + 2',3'-Cyclic CMP -> H+ + 3'-CMP in the cytosol. 2',3'-Cyclic CMP 3'-nucleotidohydrolase (EC 3.1.4.16), encoded by PANA_RS17840.
- H2O + CMP -> Phosphate + Cytidine in the cytosol. Cytidine-5'-monophosphate phosphohydrolase (EC 3.1.3.5, 3.1.3.91), encoded by PANA_RS05310.
- GTP + Cytidine <-> GDP + CMP + H+ in the cytosol. GTP:cytidine 5'-phosphotransferase (EC 2.7.1.-, 2.7.1.48), encoded by PANA_RS12725.
- ATP + Cytidine <-> ADP + CMP + H+ in the cytosol. ATP:cytidine 5'-phosphotransferase (EC 2.7.1.-, 2.7.1.213, 2.7.1.48), encoded by PANA_RS12725.
- H2O + H+ + Cytidine -> NH3 + Uridine in the cytosol. Cytidine aminohydrolase (EC 3.5.4.5), encoded by PANA_RS12860.
- H2O + 2',3'-Cyclic UMP -> H+ + 3'-UMP in the cytosol. 2',3'-Cyclic UMP 3'-nucleotidohydrolase (EC 3.1.4.16), encoded by PANA_RS17840.
- H2O + H+ + 5-Methylcytosine -> NH3 + Thymine in the cytosol. 5-Methylcytosine aminohydrolase (EC 3.5.4.1), encoded by PANA_RS18580.
- H2O + 2 ATP + L-Glutamine + H2CO3 -> 2 ADP + Phosphate + L-Glutamate + 2 H+ + Carbamoylphosphate in the cytosol. hydrogen-carbonate:L-glutamine amido-ligase (ADP-forming, carbamate-phosphorylating) (EC 6.3.5.5), encoded by PANA_RS03480 and PANA_RS03485.
- L-Aspartate + Carbamoylphosphate -> Phosphate + H+ + N-Carbamoyl-L-aspartate in the cytosol. Carbamoyl-phosphate:L-aspartate carbamoyltransferase (EC 2.1.3.2), encoded by PANA_RS02545 or PANA_RS02540.

Genes: PANA_RS06915, PANA_RS14535, PANA_RS12725, PANA_RS05310, PANA_RS02470, PANA_RS10420, PANA_RS18580, PANA_RS19865, PANA_RS07440, PANA_RS17840, PANA_RS16745, PANA_RS10635, PANA_RS13530, PANA_RS02395, PANA_RS10490, PANA_RS07550, PANA_RS09270, PANA_RS07755, PANA_RS13055, PANA_RS15275, PANA_RS03555, PANA_RS14355, PANA_RS15620, PANA_RS09075, PANA_RS02545, PANA_RS02540, PANA_RS12720, PANA_RS03480, PANA_RS03485, PANA_RS00975, PANA_RS12860, PANA_RS13270, PANA_RS15150, PANA_RS15140, PANA_RS15145, PANA_RS13265, PANA_RS15465, PANA_RS16735, PANA_RS19855, PANA_RS07610, PANA_RS06850, PANA_RS15820